AGORA2 Streptococcus agalactiae FSL C1 494: Fatty acid biosynthesis
Organism: Streptococcus agalactiae FSL C1 494
3 reactions and 1 gene.

1. 3-Hydroxy-OPC4-CoA :NAD+ Oxidoreductase (HOPC4OR)
   3-Hydroxy-OPC4-CoA + NAD+ <-> 3-Oxo-OPC4-CoA + H+ + NADH  (cytosol)
   Genes: SAG0024_RS117515

2. 3-Hydroxy-OPC6-CoA:NAD+ Oxidoreductase (HOPC6OR)
   3-Hydroxy-OPC6-CoA + NAD+ <-> 3-Oxo-OPC6-CoA + H+ + NADH  (cytosol)
   Genes: SAG0024_RS117515

3. 3-Hydroxy-OPC8-CoA:NAD+ Oxidoreductase (HOPC8OR)
   3-Hydroxy-OPC8-CoA + NAD+ <-> 3-Oxo-OPC8-CoA + H+ + NADH  (cytosol)
   Genes: SAG0024_RS117515